Cardiolipin Biosynthesis CL(10:0/a-13:0/15:0/i-17:0) (SMP0179203, PW180895)

Organism: Homo sapiens
Category: Metabolite Pathway / Metabolic

Description
Cardiolipin (CL) is an important component of the inner mitochondrial membrane where it constitutes about 20% of the total lipid composition. It is essential for the optimal function of numerous enzymes that are involved in mitochondrial energy metabolism (Wikipedia). Cardiolipin biosynthesis occurs mainly in the mitochondria, but there also exists an alternative synthesis route for CDP-diacylglycerol that takes place in the endoplasmic reticulum. This second route may supplement this pathway. All membrane-localized enzymes are coloured dark green in the image. First, dihydroxyacetone phosphate (or glycerone phosphate) from glycolysis is used by the cytosolic enzyme glycerol-3-phosphate dehydrogenase [NAD(+)] to synthesize sn-glycerol 3-phosphate. Second, the mitochondrial outer membrane enzyme glycerol-3-phosphate acyltransferase esterifies an acyl-group to the sn-1 position of sn-glycerol 3-phosphate to form 1-acyl-sn-glycerol 3-phosphate (lysophosphatidic acid or LPA). Third, the enzyme 1-acyl-sn-glycerol-3-phosphate acyltransferase converts LPA into phosphatidic acid (PA or 1,2-diacyl-sn-glycerol 3-phosphate) by esterifying an acyl-group to the sn-2 position of the glycerol backbone. PA is then transferred to the inner mitochondrial membrane to continue cardiolipin synthesis. Fourth, magnesium-dependent phosphatidate cytidylyltransferase catalyzes the conversion of PA into CDP-diacylglycerol. Fifth, CDP-diacylglycerol--glycerol-3-phosphate 3-phosphatidyltransferase synthesizes phosphatidylglycerophosphate (PGP). Sixth, phosphatidylglycerophosphatase and protein-tyrosine phosphatase dephosphorylates PGP to form phosphatidylglycerol (PG). Last, cardiolipin synthase catalyzes the synthesis of cardiolipin by transferring a phosphatidyl group from a second CDP-diacylglycerol to PG. It requires a divalent metal cation cofactor.

Reactions among these elements
1. Dihydroxyacetone phosphate + NADH => Glycerol 3-phosphate + NAD; catalysed by Glycerol-3-phosphate dehydrogenase [NAD(+)], cytoplasmic (GPD1)
2. Decanoyl-CoA + Glycerol 3-phosphate => Coenzyme A + LysoPA(10:0/0:0); catalysed by Glycerol-3-phosphate acyltransferase (GPAM), glycerol-3-phosphate acyltransferase
3. LysoPA(10:0/0:0) + Anteisotridecanoyl-CoA => Coenzyme A + PA(10:0/a-13:0); catalysed by 1-Acyl-sn-glycerol-3-phosphate acyltransferase epsilon

Proteins
Glycerol-3-phosphate dehydrogenase [NAD(+)], cytoplasmic (GPD1, P21695); 1-Acyl-sn-glycerol-3-phosphate acyltransferase epsilon (AGPAT5, Q9NUQ2); Phosphatidate cytidylyltransferase 2 (CDS2, O95674); CDP-diacylglycerol--glycerol-3-phosphate 3-phosphatidyltransferase, mitochondrial (PGS1, Q32NB8); Phosphatidylglycerophosphatase and protein-tyrosine phosphatase 1 (PTPMT1, Q8WUK0); Cardiolipin synthase (CRLS1, Q9UJA2); Glycerol-3-phosphate acyltransferase

Genes in the diagram
GPAM

Metabolites
Anteisotridecanoyl-CoA; Coenzyme A; Cytidine monophosphate; Cytidine triphosphate; Decanoyl-CoA; Dihydroxyacetone phosphate; Glycerol 3-phosphate; Hydrogen Ion; LysoPA(10:0/0:0); NAD; NADH; PA(10:0/a-13:0); PG(16:0/16:0); Phosphate; Pyrophosphate; Water

References
PMID 16678169, PMID 21173190, PMID 22409430, PMID 18238778, PMID 16460752, PMID 24549054, PMID 7772607, PMID 14702039, PMID 17974005